One subsystem of blankName (kaist-sbml/BtaSBML2964), a genome-scale metabolic model of Homo sapiens: 36 reactions and 21 genes.

1. MAR01945, EC 1.14.99.9
   H+ + NADPH + O2 + pregnenolone -> 17alpha-hydroxypregnenolone + H2O + NADP+  (endoplasmic reticulum)
   Genes: CYP17A1 [LOC132342070]

2. MAR01960, EC 1.14.99.-
   17alpha-hydroxypregnenolone + NADPH + O2 <-> acetate + dehydroepiandrosterone + H2O + NADP+  (endoplasmic reticulum)
   Genes: CYP17A1 [LOC132342070] or BCO2
   Evidence: PMID 7578007, 10049998, 7578007, 10049998

3. dehydroepiandrosterone:NAD+ oxidoreductase, EC 1.1.1.145
   dehydroepiandrosterone + NAD+ -> 5-androstene-3,17-dione + H+ + NADH  (endoplasmic reticulum)
   Genes: HSD3B1
   KEGG R09957

4. MAR01971, EC 5.3.3.1
   5-androstene-3,17-dione + H+ + NAD+ -> 4-androstene-3,17-dione + NADH  (endoplasmic reticulum)
   Genes: HSD3B1
   Evidence: PMID 2243100, 9536209

5. testosterone:NADP+ 17-oxidoreductase, EC 1.1.1.62, 1.1.1.64
   4-androstene-3,17-dione + H+ + NADPH -> NADP+ + testosterone  (endoplasmic reticulum)
   Genes: HSD17B6 or HSD17B2 or HSD17B1 or HSD17B3 or HSD17B7 or HSD17B12 or AKR1C3 [LOC132342107] or HSD17B11 or HSD17B8
   Evidence: PMID 10049998
   KEGG R01838

6. dihydrotestosterone:NADP+ delta4-oxidoreductase, EC 1.3.1.22
   H+ + NADPH + testosterone -> 5-alpha-dihydrotestosterone + NADP+  (endoplasmic reticulum)
   Genes: SRD5A3 or SRD5A1 or SRD5A2
   Evidence: PMID 2339109, 1944596, 9208814, 17986282, 9536209
   KEGG R02497; MetaNetX MNXR107543

7. MAR02024, EC 1.1.1.145
   5-alpha-dihydrotestosterone + NADH <-> androstenediol + H+ + NAD+  (endoplasmic reticulum)
   Genes: HSD3B1
   Evidence: PMID 11134149, 10487690
   MetaNetX MNXR103793

8. Steryl-Sulfatase, EC 3.1.6.2
   5-alpha-dihydrotestosterone + H+ + sulfate <-> H2O + 5alpha-dihydrotestosterone-sulfate  (endoplasmic reticulum)
   Genes: STS
   Evidence: PMID 11886493

9. 5alpha-androstane-3,17-dione:NADP+ delta4-oxidoreductase, EC 1.3.1.22
   4-androstene-3,17-dione + H+ + NADPH <-> 5alpha-androstane-3,17-dione + NADP+  (endoplasmic reticulum)
   Genes: SRD5A3 or SRD5A1 or SRD5A2
   KEGG R10242; MetaNetX MNXR107195

10. Androsterone:NAD+ oxidoreductase, EC 1.1.1.209, 1.1.1.213, 1.1.1.50
   5alpha-androstane-3,17-dione + H+ + NADH -> androsterone + NAD+  (endoplasmic reticulum)
   Genes: AKR1C1 [LOC782922] or AKR1C3 [LOC132342107] or AKR1C4
   KEGG R02476; MetaNetX MNXR107533

11. Steryl-Sulfatase, EC 3.1.6.2
   androsterone + H+ + sulfate <-> H2O + androsterone sulfate  (endoplasmic reticulum)
   Genes: STS
   Evidence: PMID 2969800

12. Androsterone:NADP+ oxidoreductase, EC 1.1.1.209, 1.1.1.213, 1.1.1.50
   5alpha-androstane-3,17-dione + H+ + NADPH -> androsterone + NADP+  (endoplasmic reticulum)
   Genes: AKR1C1 [LOC782922] or AKR1C3 [LOC132342107] or AKR1C4
   KEGG R02477; MetaNetX MNXR107534

13. MAR02020, EC 3.1.6.2
   androsterone sulfate + H2O <-> androsterone + H+ + sulfate  (cytosol)
   Genes: STS
   Evidence: PMID 2969800

14. MAR02025, EC 3.1.6.2
   5-alpha-dihydrotestosterone + H+ + sulfate <-> 5alpha-dihydrotestosterone-sulfate + H2O  (cytosol)
   Genes: STS
   Evidence: PMID 11886493

15. 3Beta-Hydroxy-Delta5-Steroid Dehydrogenase, EC 1.1.1.145
   H+ + NAD+ + androstenediol <-> NADH + 5-alpha-dihydrotestosterone  (mitochondria)
   Genes: HSD3B1
   Evidence: PMID 10487690, 11134149
   MetaNetX MNXR103793

16. Steryl-Sulfatase, EC 3.1.6.2
   H+ + sulfate + 5-alpha-dihydrotestosterone <-> H2O + 5alpha-dihydrotestosterone-sulfate  (lysosome)
   Genes: STS
   Evidence: PMID 11886493

17. Steryl-Sulfatase, EC 3.1.6.2
   H+ + sulfate + androsterone <-> H2O + androsterone sulfate  (lysosome)
   Genes: STS
   Evidence: PMID 2969800

18. MAR01944, EC 1.14.99.9
   H+ + NADPH + O2 + pregnenolone -> 17alpha-hydroxypregnenolone + H2O + NADP+  (cytosol)
   Genes: CYP17A1 [LOC132342070]
   Evidence: PMID 10406467
   MetaNetX MNXR124741

19. MAR01958, EC 4.1.2.30
   17alpha-hydroxypregnenolone + 2 H+ + 2 NADPH + O2 -> acetaldehyde + dehydroepiandrosterone + 2 H2O + 2 NADP+  (cytosol)
   Genes: CYP17A1 [LOC132342070]
   Evidence: PMID 10406467, 9536209
   KEGG R08516; MetaNetX MNXR124742

20. dehydroepiandrosterone:NAD+ oxidoreductase, EC 1.1.1.145
   dehydroepiandrosterone + NAD+ -> 5-androstene-3,17-dione + H+ + NADH  (cytosol)
   Genes: HSD3B1
   KEGG R09957

21. MAR01970, EC 5.3.3.1
   5-androstene-3,17-dione + H+ + NAD+ -> 4-androstene-3,17-dione + NADH  (cytosol)
   Genes: HSD3B1
   Evidence: PMID 2243100, 9536209

22. testosterone:NADP+ 17-oxidoreductase, EC 1.1.1.62, 1.1.1.64
   4-androstene-3,17-dione + H+ + NADPH -> NADP+ + testosterone  (cytosol)
   Genes: HSD17B6 or HSD17B2 or HSD17B1 or HSD17B3 or HSD17B7 or HSD17B12 or AKR1C3 [LOC132342107] or HSD17B11 or HSD17B8
   Evidence: PMID 2197970, 8547185, 8075637, 9536209, 10049998
   KEGG R01838; MetaNetX MNXR100717, MNXR107199

23. dihydrotestosterone:NADP+ delta4-oxidoreductase, EC 1.3.1.22
   H+ + NADPH + testosterone -> 5-alpha-dihydrotestosterone + NADP+  (cytosol)
   Genes: SRD5A3 or SRD5A1 or SRD5A2
   Evidence: PMID 2339109, 1944596, 9208814, 17986282, 9536209
   KEGG R02497; MetaNetX MNXR107543

24. 3beta-Hydroxysteroid:NADP+ oxidoreductase, EC 1.1.1.50
   5-alpha-dihydrotestosterone + H+ + NADPH <-> 5alpha-androstane-3alpha,17beta-diol + NADP+  (cytosol)
   Genes: AKR1C4
   Evidence: PMID 11134149, 10487690
   KEGG R04344; MetaNetX MNXR103791

25. MAR02022, EC 1.1.1.145
   5-alpha-dihydrotestosterone + NADH <-> androstenediol + H+ + NAD+  (cytosol)
   Genes: HSD3B1
   Evidence: PMID 11134149, 10487690
   MetaNetX MNXR103793

26. 5alpha-androstane-3,17-dione:NADP+ delta4-oxidoreductase, EC 1.3.1.3, 1.3.99.6
   4-androstene-3,17-dione + H+ + NADPH <-> 5alpha-androstane-3,17-dione + NADP+  (cytosol)
   Genes: AKR1D1
   KEGG R10242; MetaNetX MNXR107196

27. Androsterone:NAD+ oxidoreductase, EC 1.1.1.209, 1.1.1.213, 1.1.1.50
   5alpha-androstane-3,17-dione + H+ + NADH -> androsterone + NAD+  (cytosol)
   Genes: AKR1C1 [LOC782922] or AKR1C3 [LOC132342107] or AKR1C4
   KEGG R02476; MetaNetX MNXR107533

28. Androsterone:NADP+ oxidoreductase, EC 1.1.1.209, 1.1.1.213, 1.1.1.50
   5alpha-androstane-3,17-dione + H+ + NADPH -> androsterone + NADP+  (cytosol)
   Genes: AKR1C1 [LOC782922] or AKR1C3 [LOC132342107] or AKR1C4
   KEGG R02477; MetaNetX MNXR107534

29. 3'-phosphoadenylylsulfate:alcohol sulfotransferase, EC 2.8.2.4
   dehydroepiandrosterone + PAPS -> dehydroepiandrosterone sulfate + H+ + PAP  (cytosol)
   Genes: SULT1E1
   Evidence: PMID 7589785, 10049998
   KEGG R03405

30. MAR01959, EC 1.14.99.-
   17alpha-hydroxypregnenolone + NADPH + O2 -> acetate + dehydroepiandrosterone + H2O + NADP+  (cytosol)
   Genes: CYP17A1 [LOC132342070] or BCO2
   Evidence: PMID 7578007, 10049998, 7578007, 10049998
   MetaNetX MNXR102255

31. MAR01962, EC 2.8.2.2
   17alpha-hydroxypregnenolone + PAPS -> 17alpha-hydroxypregnenolone sulfate + H+ + PAP  (cytosol)
   Genes: SULT2B1
   Evidence: PMID 1606923, 10049998

32. MAR01963, EC 3.1.6.2
   17alpha-hydroxypregnenolone sulfate + H2O -> 17alpha-hydroxypregnenolone + H+ + sulfate  (cytosol)
   Genes: STS
   Evidence: PMID 1606923, 10049998

33. 17alpha-Hydroxypregnenolone:NAD+ 3-oxidoreductase, EC 1.1.1.145
   17alpha-hydroxypregnenolone + NAD+ -> H+ + NADH + pregn-5-ene-3,20-dione-17-ol  (cytosol)
   Genes: HSD3B1
   Evidence: PMID 2243100, 2770297, 1944309, 12832414
   KEGG R03327; MetaNetX MNXR123730

34. MAR01983, EC 5.3.3.1
   pregn-5-ene-3,20-dione-17-ol -> 17alpha-hydroxyprogesterone  (cytosol)
   Genes: HSD3B1
   Evidence: PMID 2243100
   MetaNetX MNXR124765

35. 3'-phosphoadenylyl-sulfate:pregnenolone sulfotransferase, EC 2.8.2.2
   PAPS + pregnenolone -> H+ + PAP + pregnenolone sulfate  (cytosol)
   Genes: SULT2B1
   KEGG R08978

36. Pregnenolone-sulfate sulfohydrolase, EC 3.1.6.2
   H2O + pregnenolone sulfate -> H+ + pregnenolone + sulfate  (cytosol)
   Genes: STS
   Evidence: PMID 10049998, 1606923
   KEGG R08942; MetaNetX MNXR104608

Genes: CYP17A1, SULT2B1, STS, BCO2, HSD3B1, SULT1E1, HSD17B6, HSD17B2, HSD17B1, HSD17B3, HSD17B7, HSD17B12, AKR1C3, HSD17B11, HSD17B8, SRD5A3, SRD5A1, SRD5A2, AKR1C4, AKR1D1, AKR1C1

Subsystem: Androgen metabolism